# Cardiolipin Biosynthesis CL(18:4(6Z,9Z,12Z,15Z)/14:0/20:2(11Z,14Z)/18:0) (SMP0297045)

Organism: Mus musculus
Category: Metabolite Pathway / Metabolic

## Description
Cardiolipin (CL) is an important component of the inner mitochondrial membrane where it constitutes about 20% of the total lipid composition. It is essential for the optimal function of numerous enzymes that are involved in mitochondrial energy metabolism (Wikipedia). Cardiolipin biosynthesis occurs mainly in the mitochondria, but there also exists an alternative synthesis route for CDP-diacylglycerol that takes place in the endoplasmic reticulum. This second route may supplement this pathway. All membrane-localized enzymes are coloured dark green in the image. First, dihydroxyacetone phosphate (or glycerone phosphate) from glycolysis is used by the cytosolic enzyme glycerol-3-phosphate dehydrogenase [NAD(+)] to synthesize sn-glycerol 3-phosphate. Second, the mitochondrial outer membrane enzyme glycerol-3-phosphate acyltransferase esterifies an acyl-group to the sn-1 position of sn-glycerol 3-phosphate to form 1-acyl-sn-glycerol 3-phosphate (lysophosphatidic acid or LPA). Third, the enzyme 1-acyl-sn-glycerol-3-phosphate acyltransferase converts LPA into phosphatidic acid (PA or 1,2-diacyl-sn-glycerol 3-phosphate) by esterifying an acyl-group to the sn-2 position of the glycerol backbone. PA is then transferred to the inner mitochondrial membrane to continue cardiolipin synthesis. Fourth, magnesium-dependent phosphatidate cytidylyltransferase catalyzes the conversion of PA into CDP-diacylglycerol. Fifth, CDP-diacylglycerol--glycerol-3-phosphate 3-phosphatidyltransferase synthesizes phosphatidylglycerophosphate (PGP). Sixth, phosphatidylglycerophosphatase and protein-tyrosine phosphatase dephosphorylates PGP to form phosphatidylglycerol (PG). Last, cardiolipin synthase catalyzes the synthesis of cardiolipin by transferring a phosphatidyl group from a second CDP-diacylglycerol to PG. It requires a divalent metal cation cofactor.

## Reactions among these elements
1. Dihydroxyacetone phosphate + NADH => Glycerol 3-phosphate + NAD; enzyme: Glycerol-3-phosphate dehydrogenase [NAD(+)], cytoplasmic (Gpd1)
2. Stearidonoyl-CoA + Glycerol 3-phosphate => Coenzyme A + LysoPA(18:4(6Z,9Z,12Z,15Z)/0:0); enzyme: Glycerol-3-phosphate acyltransferase (Gpam)

## Proteins
Glycerol-3-phosphate dehydrogenase [NAD(+)], cytoplasmic (Gpd1, P13707); Glycerol-3-phosphate dehydrogenase [NAD(+)], cytoplasmic (Gpd1, Q5DTS5); 1-Acyl-sn-glycerol-3-phosphate acyltransferase epsilon (Agpat5, Q9D1E8); 1-acyl-sn-glycerol-3-phosphate acyltransferase epsilon (Agpat5, Q8CGN6); Phosphatidate cytidylyltransferase 2 (Cds2, Q99L43); Phosphatidate cytidylyltransferase 2 (Cds2, Q6NSU1); CDP-diacylglycerol--glycerol-3-phosphate 3-phosphatidyltransferase, mitochondrial (Pgs1, Q8BHF7); CDP-diacylglycerol--glycerol-3-phosphate 3-phosphatidyltransferase, mitochondrial (Pgs1, Q8R4R7); Phosphatidylglycerophosphatase and protein-tyrosine phosphatase 1 (Ptpmt1, Q66GT5); Phosphatidylglycerophosphatase and protein-tyrosine phosphatase 1 (Ptpmt1, Q9D622); Glycerol-3-phosphate acyltransferase; Cardiolipin synthase

## Genes in the diagram
Gpam, Crls1

## Metabolites
Coenzyme A; Cytidine monophosphate; Cytidine triphosphate; Dihydroxyacetone phosphate; Glycerol 3-phosphate; Hydrogen Ion; LysoPA(18:4(6Z,9Z,12Z,15Z)/0:0); NAD; NADH; PA(18:4(6Z,9Z,12Z,15Z)/14:0); PG(16:0/16:0); Phosphate; Pyrophosphate; Stearidonoyl-CoA; Tetradecanoyl-CoA ; Water

## References
PMID 3027100, PMID 3755721, PMID 3015943, PMID 1721057, PMID 16682971, PMID 16141072